R group synthesis in Homo sapiens
Subsystem of reconA (resendislab/Modeling_Heterogeneity_Cancer_Metabolism_MICOM), a genome-scale metabolic model of Homo sapiens. It holds 3 reactions.

1. R group artificial flux (C16:1) (ARTFR12)
   FADH2(2-) [mitochondrion] + (E)-hexadec-2-enoyl-CoA(4-) [cytoplasm] + 4 proton [mitochondrion] -> FAD [mitochondrion] + fatty acyl-CoA [cytoplasm]

2. R group coenzyme a ligase (ARTCOAL3)
   water + fatty acyl-CoA -> 5 proton + coenzyme A(4-) + fatty acid anion  (cytoplasm)
   Note: HR fatty acid metabolism - R groups = acyl groups, Rtotal, Rtotal2, Rtotal3 correspond to three possible acyl groups added to glycerol Carbon stoichiometry normalized wrt C16 R1 - C16 groups R2 - essential FA + associated derivatives R3 - non-essential, dietary FA (C18) R4 - monounsaturated FA R5 -other (C26, C24) NJ

3. R group to palmitate conversion (ARTPLM3)
   fatty acyl-CoA <-> palmitoyl-CoA(4-) + 4 proton  (cytoplasm)
   Note: cytosolic conversion of pooled FA into palmitate (so subsequent transport into mit w/ FA oxidation can occur). Since Carbon stoichiometry normalized wrt C16 ratio between Rgroupcoa and pmtcoa is 1:1 HR fatty acid metabolism - R groups = acyl groups, Rtotal, Rtotal2, Rtotal3 correspond to three possible acyl groups added to glycerol R1 - C16 groups R2 - essential FA + associated derivatives R3 - non-essential, dietary FA (C18) R4 - monounsaturated FA R5 -other (C26, C24) NJ